AGORA2 Clostridiaceae nov ERR1022373: Transport, extracellular (part 1 of 2)
Organism: Clostridiaceae nov ERR1022373
127 reactions and 154 genes.

1. 1,2 diacylglycerol transport (extracellular to cytoplasm, n-C18:0) (12DGR180ti)
   1,2-Diacyl-sn-glycerol (dioctadecanoyl, n-C18:0) [extracellular space] → 1,2-Diacyl-sn-glycerol (dioctadecanoyl, n-C18:0) [cytosol]

2. Acetaldehyde Reversible Transport (ACALDt)
   Acetaldehyde [extracellular space] ⇌ Acetaldehyde [cytosol]
   MetaNetX MNXR95212

3. N-Acetyl-D-glucosamine transport via PEP:Pyr PTS (ACGApts), EC 2.7.1.69
   N-acetyl-D-glucosamine [extracellular space] + Phosphoenolpyruvate [cytosol] → N-acetyl-D-glucosamine 6-phosphate(2-) [cytosol] + Pyruvate [cytosol]
   Genes: (ERR1022373.contigs.RAST.CDS.696 or ERR1022373.contigs.RAST.CDS.207 or ERR1022373.contigs.RAST.CDS.1) and unknown gene and (ERR1022373.contigs.RAST.CDS.1 or ERR1022373.contigs.RAST.CDS.207 or ERR1022373.contigs.RAST.CDS.696) and ERR1022373.contigs.RAST.CDS.1193
   MetaNetX MNXR81468

4. acetate transporter (ACtr)
   Acetate [extracellular space] ⇌ Acetate [cytosol]

5. Adenosylcobalamin transport via ABC system (ADOCBLabc)
   Adenosylcobalamin [extracellular space] + ATP [cytosol] + H2O [cytosol] → Adenosylcobalamin [cytosol] + ADP [cytosol] + H+ [cytosol] + phosphate [cytosol]
   Genes: (ERR1022373.contigs.RAST.CDS.3041 or ERR1022373.contigs.RAST.CDS.2224) and ERR1022373.contigs.RAST.CDS.3040 and (ERR1022373.contigs.RAST.CDS.2225 or ERR1022373.contigs.RAST.CDS.3042)
   MetaNetX MNXR79875

6. L-alanyl-L-aspartate transport via ABC system (ALAASPabc)
   L-alanyl-L-aspartate [extracellular space] + ATP [cytosol] + H2O [cytosol] → ADP [cytosol] + L-alanyl-L-aspartate [cytosol] + H+ [cytosol] + phosphate [cytosol]
   Genes: ERR1022373.contigs.RAST.CDS.2609 or ERR1022373.contigs.RAST.CDS.2607 or ERR1022373.contigs.RAST.CDS.2608 or (ERR1022373.contigs.RAST.CDS.1281 or ERR1022373.contigs.RAST.CDS.2605)
   MetaNetX MNXR66728

7. L-alanyl-L-glutamine transport via ABC system (ALAGLNabc)
   L-alanyl-L-glutamine [extracellular space] + ATP [cytosol] + H2O [cytosol] → ADP [cytosol] + L-alanyl-L-glutamine [cytosol] + H+ [cytosol] + phosphate [cytosol]
   Genes: ERR1022373.contigs.RAST.CDS.2609 or ERR1022373.contigs.RAST.CDS.2607 or ERR1022373.contigs.RAST.CDS.2608 or (ERR1022373.contigs.RAST.CDS.1281 or ERR1022373.contigs.RAST.CDS.2605)
   MetaNetX MNXR66733

8. L-alanyl-L-glutamate transport via ABC system (ALAGLUabc)
   L-alanyl-L-glutamate [extracellular space] + ATP [cytosol] + H2O [cytosol] → ADP [cytosol] + L-alanyl-L-glutamate [cytosol] + H+ [cytosol] + phosphate [cytosol]
   Genes: ERR1022373.contigs.RAST.CDS.2609 or ERR1022373.contigs.RAST.CDS.2607 or ERR1022373.contigs.RAST.CDS.2608 or (ERR1022373.contigs.RAST.CDS.1281 or ERR1022373.contigs.RAST.CDS.2605)
   MetaNetX MNXR27782

9. L-alanylglycine transport via ABC system (ALAGLYabc)
   L-alanylglycine [extracellular space] + ATP [cytosol] + H2O [cytosol] → ADP [cytosol] + L-alanylglycine [cytosol] + H+ [cytosol] + phosphate [cytosol]
   Genes: ERR1022373.contigs.RAST.CDS.2609 or ERR1022373.contigs.RAST.CDS.2607 or ERR1022373.contigs.RAST.CDS.2608 or (ERR1022373.contigs.RAST.CDS.2605 or ERR1022373.contigs.RAST.CDS.1281)
   MetaNetX MNXR66734

10. L-alanyl-L-histidine transport via ABC system (ALAHISabc)
   L-alanyl-L-histidine [extracellular space] + ATP [cytosol] + H2O [cytosol] → ADP [cytosol] + L-alanyl-L-histidine [cytosol] + H+ [cytosol] + phosphate [cytosol]
   Genes: ERR1022373.contigs.RAST.CDS.2609 or ERR1022373.contigs.RAST.CDS.2607 or ERR1022373.contigs.RAST.CDS.2608 or (ERR1022373.contigs.RAST.CDS.1281 or ERR1022373.contigs.RAST.CDS.2605)
   MetaNetX MNXR66735

11. L-alanyl-L-leucine transport via ABC system (ALALEUabc)
   L-alanyl-L-leucine [extracellular space] + ATP [cytosol] + H2O [cytosol] → ADP [cytosol] + L-alanyl-L-leucine [cytosol] + H+ [cytosol] + phosphate [cytosol]
   Genes: ERR1022373.contigs.RAST.CDS.2609 or ERR1022373.contigs.RAST.CDS.2607 or ERR1022373.contigs.RAST.CDS.2608 or (ERR1022373.contigs.RAST.CDS.1281 or ERR1022373.contigs.RAST.CDS.2605)
   MetaNetX MNXR66736

12. L-alanyl-L-threonine transport via ABC system (ALATHRabc)
   L-alanyl-L-threonine [extracellular space] + ATP [cytosol] + H2O [cytosol] → ADP [cytosol] + L-alanyl-L-threonine [cytosol] + H+ [cytosol] + phosphate [cytosol]
   Genes: ERR1022373.contigs.RAST.CDS.2609 or ERR1022373.contigs.RAST.CDS.2607 or ERR1022373.contigs.RAST.CDS.2608 or (ERR1022373.contigs.RAST.CDS.2605 or ERR1022373.contigs.RAST.CDS.1281)
   MetaNetX MNXR79909

13. L-Alanine Reversible Transport via Proton Symport (ALAt2r)
   L-alanine [extracellular space] + H+ [extracellular space] ⇌ L-alanine [cytosol] + H+ [cytosol]
   Genes: ERR1022373.contigs.RAST.CDS.2275
   MetaNetX MNXR95704

14. Allatoin transport in via proton symport (ALLTNt2r)
   Allantoin [extracellular space] + H+ [extracellular space] ⇌ Allantoin [cytosol] + H+ [cytosol]
   Genes: ERR1022373.contigs.RAST.CDS.2515
   MetaNetX MNXR81660

15. arbutin transport via PEP:Pyr PTS (ARBTpts)
   Arbutin [extracellular space] + Phosphoenolpyruvate [cytosol] → Arbutin 6-phosphate [cytosol] + Pyruvate [cytosol]
   Genes: (ERR1022373.contigs.RAST.CDS.126 or ERR1022373.contigs.RAST.CDS.1585 or ERR1022373.contigs.RAST.CDS.1946 or ERR1022373.contigs.RAST.CDS.1654 or ERR1022373.contigs.RAST.CDS.3371 or ERR1022373.contigs.RAST.CDS.212 or ERR1022373.contigs.RAST.CDS.489) and unknown gene and (ERR1022373.contigs.RAST.CDS.1946 or ERR1022373.contigs.RAST.CDS.1585 or ERR1022373.contigs.RAST.CDS.126 or ERR1022373.contigs.RAST.CDS.1654 or ERR1022373.contigs.RAST.CDS.3371 or ERR1022373.contigs.RAST.CDS.212 or ERR1022373.contigs.RAST.CDS.489) and ERR1022373.contigs.RAST.CDS.1193 and (ERR1022373.contigs.RAST.CDS.3371 or ERR1022373.contigs.RAST.CDS.212 or ERR1022373.contigs.RAST.CDS.1654 or ERR1022373.contigs.RAST.CDS.489 or ERR1022373.contigs.RAST.CDS.1585 or ERR1022373.contigs.RAST.CDS.126 or ERR1022373.contigs.RAST.CDS.1946)
   MetaNetX MNXR27756

16. L-aspartate transport via ABC system (ASPabc), EC 3.6.3.21
   L-aspartate [extracellular space] + ATP [cytosol] + H2O [cytosol] → ADP [cytosol] + L-aspartate [cytosol] + H+ [cytosol] + phosphate [cytosol]
   Genes: ERR1022373.contigs.RAST.CDS.1815 and unknown genes
   MetaNetX MNXR872

17. Biotin transport via ABC system (BTNabc)
   ATP [cytosol] + Biotin [extracellular space] + H2O [cytosol] → ADP [cytosol] + Biotin [cytosol] + H+ [cytosol] + phosphate [cytosol]
   Genes: ERR1022373.contigs.RAST.CDS.2975
   MetaNetX MNXR27598

18. butanesulfonate transport via ABC system (BUTSO3abc)
   ATP [cytosol] + butanesulfonate [extracellular space] + H2O [cytosol] → ADP [cytosol] + butanesulfonate [cytosol] + H+ [cytosol] + phosphate [cytosol]
   Genes: ERR1022373.contigs.RAST.CDS.2951 and unknown genes
   MetaNetX MNXR55116

19. Lysine/Cadaverine antiporter (CADVt)
   1,5-Diaminopentane [cytosol] + H+ [extracellular space] + L-lysine [extracellular space] ⇌ 1,5-Diaminopentane [extracellular space] + H+ [cytosol] + L-lysine [cytosol]
   Genes: ERR1022373.contigs.RAST.CDS.324
   MetaNetX MNXR1040

20. Calcium transport via proton antiport, irreversible (CAt4i)
   calcium(2+) [extracellular space] + H+ [cytosol] → calcium(2+) [cytosol] + H+ [extracellular space]
   MetaNetX MNXR1036

21. Cob(1)alamin transport via ABC system (CBL1abc), EC 3.6.3.33
   ATP [cytosol] + Cob(I)alamin [extracellular space] + H2O [cytosol] → ADP [cytosol] + Cob(I)alamin [cytosol] + H+ [cytosol] + phosphate [cytosol]
   Genes: (ERR1022373.contigs.RAST.CDS.3042 or ERR1022373.contigs.RAST.CDS.2225) and unknown gene and ERR1022373.contigs.RAST.CDS.3040 and (ERR1022373.contigs.RAST.CDS.2224 or ERR1022373.contigs.RAST.CDS.3041)
   MetaNetX MNXR81871

22. Cob(II)alamin transport via ABC system (CBL2abc)
   ATP [cytosol] + Cob(II)alamin [extracellular space] + H2O [cytosol] → ADP [cytosol] + Cob(II)alamin [cytosol] + H+ [cytosol] + phosphate [cytosol]
   Genes: (ERR1022373.contigs.RAST.CDS.3041 or ERR1022373.contigs.RAST.CDS.2224) and ERR1022373.contigs.RAST.CDS.3040 and (ERR1022373.contigs.RAST.CDS.3042 or ERR1022373.contigs.RAST.CDS.2225)
   MetaNetX MNXR79901

23. cadmium transport out via ABC system (CD2abc1), EC 3.6.3.3, 3.6.3.46
   ATP [cytosol] + Cadmium [cytosol] + H2O [cytosol] → ADP [cytosol] + Cadmium [extracellular space] + H+ [cytosol] + phosphate [cytosol]
   Genes: ERR1022373.contigs.RAST.CDS.1231 or ERR1022373.contigs.RAST.CDS.3430
   MetaNetX MNXR19981

24. cellobiose transport via PEPPyr PTS (CELBpts)
   cellobiose [extracellular space] + Phosphoenolpyruvate [cytosol] → 6-Phospho-beta-D-glucosyl-(1,4)-D-glucose [cytosol] + Pyruvate [cytosol]
   Genes: ((ERR1022373.contigs.RAST.CDS.160 or ERR1022373.contigs.RAST.CDS.2673 or ERR1022373.contigs.RAST.CDS.3471 or ERR1022373.contigs.RAST.CDS.74 or ERR1022373.contigs.RAST.CDS.472 or ERR1022373.contigs.RAST.CDS.953 or ERR1022373.contigs.RAST.CDS.2082 or ERR1022373.contigs.RAST.CDS.350 or ERR1022373.contigs.RAST.CDS.181 or ERR1022373.contigs.RAST.CDS.1660 or ERR1022373.contigs.RAST.CDS.1294 or ERR1022373.contigs.RAST.CDS.2239 or ERR1022373.contigs.RAST.CDS.759 or ERR1022373.contigs.RAST.CDS.3118 or ERR1022373.contigs.RAST.CDS.2141 or ERR1022373.contigs.RAST.CDS.1433 or ERR1022373.contigs.RAST.CDS.2503 or ERR1022373.contigs.RAST.CDS.1589) and (ERR1022373.contigs.RAST.CDS.2675 or ERR1022373.contigs.RAST.CDS.949 or ERR1022373.contigs.RAST.CDS.714 or ERR1022373.contigs.RAST.CDS.3470 or ERR1022373.contigs.RAST.CDS.2083)) or (ERR1022373.contigs.RAST.CDS.180 or ERR1022373.contigs.RAST.CDS.2672 or ERR1022373.contigs.RAST.CDS.713 or ERR1022373.contigs.RAST.CDS.1432 or ERR1022373.contigs.RAST.CDS.162 or ERR1022373.contigs.RAST.CDS.3472 or ERR1022373.contigs.RAST.CDS.2081)
   MetaNetX MNXR66727

25. L-cysteinylglycine transport via ABC system (CGLYabc)
   ATP [cytosol] + L-cysteinylglycine [extracellular space] + H2O [cytosol] → ADP [cytosol] + L-cysteinylglycine [cytosol] + H+ [cytosol] + phosphate [cytosol]
   Genes: ERR1022373.contigs.RAST.CDS.2609 or ERR1022373.contigs.RAST.CDS.2607 or ERR1022373.contigs.RAST.CDS.2608 or (ERR1022373.contigs.RAST.CDS.1281 or ERR1022373.contigs.RAST.CDS.2605)
   MetaNetX MNXR1130

26. CO2 Transporter via Diffusion (CO2t)
   CO2 [extracellular space] ⇌ CO2 [cytosol]
   MetaNetX MNXR96810

27. cobalt transport in/out via permease (no H+) (COBALTt5)
   Co2+ [cytosol] ⇌ Co2+ [extracellular space]
   Genes: ERR1022373.contigs.RAST.CDS.108
   MetaNetX MNXR82021

28. chromate transport out via proton antiport (CRO4t3)
   chromate [cytosol] + H+ [extracellular space] ⇌ chromate [extracellular space] + H+ [cytosol]
   Genes: ERR1022373.contigs.RAST.CDS.1194 or ERR1022373.contigs.RAST.CDS.1195
   MetaNetX MNXR79905

29. cytosine transport in via proton symport (CSNt2)
   cytosine [extracellular space] + H+ [extracellular space] → cytosine [cytosol] + H+ [cytosol]
   Genes: ERR1022373.contigs.RAST.CDS.2515

30. D-Alanine Transport via Proton Symport (DALAt2r)
   D-alanine [extracellular space] + H+ [extracellular space] ⇌ D-alanine [cytosol] + H+ [cytosol]
   Genes: ERR1022373.contigs.RAST.CDS.2275
   MetaNetX MNXR97135

31. M-diaminopimelic acid ABC transport (DAPabc)
   meso-2,6-Diaminoheptanedioate [extracellular space] + ATP [cytosol] + H2O [cytosol] → meso-2,6-Diaminoheptanedioate [cytosol] + ADP [cytosol] + H+ [cytosol] + phosphate [cytosol]
   MetaNetX MNXR1433

32. 2-dehydro-3-deoxy-D-gluconate transport via proton symport, reversible (DDGLCNt2r)
   2-Dehydro-3-deoxy-D-gluconate [extracellular space] + H+ [extracellular space] ⇌ 2-Dehydro-3-deoxy-D-gluconate [cytosol] + H+ [cytosol]
   Genes: ERR1022373.contigs.RAST.CDS.1652
   MetaNetX MNXR1483

33. Ethanolamine transport in via proton symport (ETHAt2)
   Ethanolamine [extracellular space] + H+ [extracellular space] → Ethanolamine [cytosol] + H+ [cytosol]
   Genes: ERR1022373.contigs.RAST.CDS.719
   MetaNetX MNXR1925

34. ethanesulfonate transport via ABC system (ETHSO3abc)
   ATP [cytosol] + ethanesulfonate [extracellular space] + H2O [cytosol] → ADP [cytosol] + ethanesulfonate [cytosol] + H+ [cytosol] + phosphate [cytosol]
   Genes: unknown gene and ERR1022373.contigs.RAST.CDS.2951 and unknown gene
   MetaNetX MNXR68817

35. ethanol reversible transport via proton symport (ETOHt2r)
   Ethanol [extracellular space] + H+ [extracellular space] ⇌ Ethanol [cytosol] + H+ [cytosol]

36. iron (II) transport via ABC system (FE2abc)
   ATP [cytosol] + Fe2+ [extracellular space] + H2O [cytosol] → ADP [cytosol] + Fe2+ [cytosol] + H+ [cytosol] + phosphate [cytosol]
   Genes: ERR1022373.contigs.RAST.CDS.3005 or ERR1022373.contigs.RAST.CDS.1400 or ERR1022373.contigs.RAST.CDS.1058
   MetaNetX MNXR2211

37. iron (III) transport via ABC system (FE3abc), EC 3.6.3.30
   ATP [cytosol] + Fe3+ [extracellular space] + H2O [cytosol] → ADP [cytosol] + Fe3+ [cytosol] + H+ [cytosol] + phosphate [cytosol]
   MetaNetX MNXR2227

38. Ferrichrome transport via ABC module (FECRMabc)
   ATP [cytosol] + Ferrichrome [extracellular space] + H2O [cytosol] → ADP [cytosol] + Ferrichrome [cytosol] + H+ [cytosol] + phosphate [cytosol]
   Genes: ERR1022373.contigs.RAST.CDS.1642 and unknown genes
   MetaNetX MNXR2233

39. formate transport via diffusion (FORt)
   Formate [extracellular space] ⇌ Formate [cytosol]

40. D-fructose transport via PEP:Pyr PTS (FRUpts)
   D-Fructose [extracellular space] + Phosphoenolpyruvate [cytosol] → D-Fructose 1-phosphate [cytosol] + Pyruvate [cytosol]
   Genes: ERR1022373.contigs.RAST.CDS.1193 and (ERR1022373.contigs.RAST.CDS.585 or ERR1022373.contigs.RAST.CDS.2193) and (ERR1022373.contigs.RAST.CDS.2193 or ERR1022373.contigs.RAST.CDS.585) and ERR1022373.contigs.RAST.CDS.2193 and unknown gene
   MetaNetX MNXR82881

41. Galactitol transport via PEP:Pyr PTS (GALTpts)
   galactitol [extracellular space] + Phosphoenolpyruvate [cytosol] → Galactitol 1-phosphate [cytosol] + Pyruvate [cytosol]
   Genes: unknown genes and ERR1022373.contigs.RAST.CDS.1193
   MetaNetX MNXR2532

42. D-galactose transport via ABC system (GALabc), EC 3.6.3.17
   ATP [cytosol] + D-Galactose [extracellular space] + H2O [cytosol] → ADP [cytosol] + D-Galactose [cytosol] + H+ [cytosol] + phosphate [cytosol]
   Genes: ERR1022373.contigs.RAST.CDS.311 and ERR1022373.contigs.RAST.CDS.312 and (ERR1022373.contigs.RAST.CDS.317 or ERR1022373.contigs.RAST.CDS.310)
   MetaNetX MNXR50923

43. D-glucosamine transport via PEP:Pyr PTS (GAMpts)
   D-Glucosamine [extracellular space] + Phosphoenolpyruvate [cytosol] → D-Glucosamine 6-phosphate [cytosol] + Pyruvate [cytosol]
   Genes: unknown gene and ERR1022373.contigs.RAST.CDS.1193
   MetaNetX MNXR2545

44. Glycoaldehydye reversible transport (GCALDt)
   glycolaldehyde [extracellular space] ⇌ glycolaldehyde [cytosol]
   MetaNetX MNXR2566

45. D-glucose transport via PEP:Pyr PTS (GLCpts)
   D-glucose [extracellular space] + Phosphoenolpyruvate [cytosol] → D-Glucose 6-phosphate [cytosol] + Pyruvate [cytosol]
   Genes: unknown genes and ERR1022373.contigs.RAST.CDS.2) or unknown genes and ERR1022373.contigs.RAST.CDS.2 and ERR1022373.contigs.RAST.CDS.1193) or ((ERR1022373.contigs.RAST.CDS.2016 or ERR1022373.contigs.RAST.CDS.391 or ERR1022373.contigs.RAST.CDS.2769 or ERR1022373.contigs.RAST.CDS.2649) and (ERR1022373.contigs.RAST.CDS.391 or ERR1022373.contigs.RAST.CDS.2016 or ERR1022373.contigs.RAST.CDS.2769 or ERR1022373.contigs.RAST.CDS.2649))
   MetaNetX MNXR93928

46. L-glutamine transport via ABC system (GLNabc), EC 3.6.3.21
   ATP [cytosol] + L-glutamine [extracellular space] + H2O [cytosol] → ADP [cytosol] + L-glutamine [cytosol] + H+ [cytosol] + phosphate [cytosol]
   Genes: ERR1022373.contigs.RAST.CDS.1814 and unknown gene and ERR1022373.contigs.RAST.CDS.2627
   MetaNetX MNXR2704

47. L-glutamate transport via ABC system (GLUabc), EC 3.6.3.21
   ATP [cytosol] + L-glutamate [extracellular space] + H2O [cytosol] → ADP [cytosol] + L-glutamate [cytosol] + H+ [cytosol] + phosphate [cytosol]
   Genes: unknown gene and ERR1022373.contigs.RAST.CDS.1815 and unknown genes
   MetaNetX MNXR39726

48. L-glutamate transport via proton symport, reversible (GLUt2r)
   L-glutamate [extracellular space] + H+ [extracellular space] ⇌ L-glutamate [cytosol] + H+ [cytosol]
   Genes: ERR1022373.contigs.RAST.CDS.1539
   MetaNetX MNXR31615

49. Glycyl-L-asparagine transport via ABC system (GLYASNabc)
   ATP [cytosol] + Glycyl-L-asparagine [extracellular space] + H2O [cytosol] → ADP [cytosol] + Glycyl-L-asparagine [cytosol] + H+ [cytosol] + phosphate [cytosol]
   Genes: ERR1022373.contigs.RAST.CDS.2609 or ERR1022373.contigs.RAST.CDS.2607 or ERR1022373.contigs.RAST.CDS.2608 or (ERR1022373.contigs.RAST.CDS.1281 or ERR1022373.contigs.RAST.CDS.2605)
   MetaNetX MNXR66738

50. Glycyl-L-aspartate transport via ABC system (GLYASPabc)
   ATP [cytosol] + Glycyl-L-aspartate [extracellular space] + H2O [cytosol] → ADP [cytosol] + Glycyl-L-aspartate [cytosol] + H+ [cytosol] + phosphate [cytosol]
   Genes: ERR1022373.contigs.RAST.CDS.2609 or ERR1022373.contigs.RAST.CDS.2607 or ERR1022373.contigs.RAST.CDS.2608 or (ERR1022373.contigs.RAST.CDS.1281 or ERR1022373.contigs.RAST.CDS.2605)
   MetaNetX MNXR66732

51. Glycine betaine transport via ABC system (GLYBabc)
   ATP [cytosol] + glycine betaine [extracellular space] + H2O [cytosol] → ADP [cytosol] + glycine betaine [cytosol] + H+ [cytosol] + phosphate [cytosol]
   Genes: ERR1022373.contigs.RAST.CDS.1078 or ERR1022373.contigs.RAST.CDS.1079
   MetaNetX MNXR2744

52. sn-Glycerol 3-phosphate transport via ABC system (GLYC3Pabc), EC 3.6.3.20
   ATP [cytosol] + Glycerol 3-phosphate [extracellular space] + H2O [cytosol] → ADP [cytosol] + Glycerol 3-phosphate [cytosol] + H+ [cytosol] + phosphate [cytosol]
   Genes: ERR1022373.contigs.RAST.CDS.2024
   MetaNetX MNXR2750

53. Gly-Cys ABC transporter (GLYCYSabc)
   ATP [cytosol] + Gly-Cys [extracellular space] + H2O [cytosol] → ADP [cytosol] + Gly-Cys [cytosol] + H+ [cytosol] + phosphate [cytosol]
   Genes: ERR1022373.contigs.RAST.CDS.2609 or ERR1022373.contigs.RAST.CDS.2607 or ERR1022373.contigs.RAST.CDS.2608 or (ERR1022373.contigs.RAST.CDS.1281 or ERR1022373.contigs.RAST.CDS.2605)
   MetaNetX MNXR29608

54. Glycyl-L-glutamine transport via ABC system (GLYGLNabc)
   ATP [cytosol] + Glycyl-L-glutamine [extracellular space] + H2O [cytosol] → ADP [cytosol] + Glycyl-L-glutamine [cytosol] + H+ [cytosol] + phosphate [cytosol]
   Genes: ERR1022373.contigs.RAST.CDS.2609 or ERR1022373.contigs.RAST.CDS.2607 or ERR1022373.contigs.RAST.CDS.2608 or (ERR1022373.contigs.RAST.CDS.1281 or ERR1022373.contigs.RAST.CDS.2605)
   MetaNetX MNXR66739

55. Glycyl-L-glutamate transport via ABC system (GLYGLUabc)
   ATP [cytosol] + Glycyl-L-glutamate [extracellular space] + H2O [cytosol] → ADP [cytosol] + Glycyl-L-glutamate [cytosol] + H+ [cytosol] + phosphate [cytosol]
   Genes: ERR1022373.contigs.RAST.CDS.2609 or ERR1022373.contigs.RAST.CDS.2607 or ERR1022373.contigs.RAST.CDS.2608 or (ERR1022373.contigs.RAST.CDS.1281 or ERR1022373.contigs.RAST.CDS.2605)
   MetaNetX MNXR66729

56. Transport of Glycylleucine by the Apical Pept1 Amino Acid Transporters (GLYLEUPEPT1tc)
   Glycylleucine [extracellular space] + H+ [extracellular space] → Glycylleucine [cytosol] + H+ [cytosol]
   Genes: ERR1022373.contigs.RAST.CDS.2609 or ERR1022373.contigs.RAST.CDS.2607 or ERR1022373.contigs.RAST.CDS.2608 or (ERR1022373.contigs.RAST.CDS.1281 or ERR1022373.contigs.RAST.CDS.2605)
   MetaNetX MNXR100350

57. Glycyl-L-methionine transport via ABC system (GLYMETabc)
   ATP [cytosol] + Glycyl-L-methionine [extracellular space] + H2O [cytosol] → ADP [cytosol] + Glycyl-L-methionine [cytosol] + H+ [cytosol] + phosphate [cytosol]
   Genes: ERR1022373.contigs.RAST.CDS.2609 or ERR1022373.contigs.RAST.CDS.2607 or ERR1022373.contigs.RAST.CDS.2608 or (ERR1022373.contigs.RAST.CDS.2605 or ERR1022373.contigs.RAST.CDS.1281)
   MetaNetX MNXR66730

58. Glycyl-L-phenylalanine transport via ABC system (GLYPHEabc)
   ATP [cytosol] + Glycylphenylalanine [extracellular space] + H2O [cytosol] → ADP [cytosol] + Glycylphenylalanine [cytosol] + H+ [cytosol] + phosphate [cytosol]
   Genes: ERR1022373.contigs.RAST.CDS.2609 or ERR1022373.contigs.RAST.CDS.2607 or ERR1022373.contigs.RAST.CDS.2608 or (ERR1022373.contigs.RAST.CDS.2605 or ERR1022373.contigs.RAST.CDS.1281)
   MetaNetX MNXR29610

59. Glycyl-L-proline transport via ABC system (GLYPROabc)
   ATP [cytosol] + Glycylproline [extracellular space] + H2O [cytosol] → ADP [cytosol] + Glycylproline [cytosol] + H+ [cytosol] + phosphate [cytosol]
   Genes: ERR1022373.contigs.RAST.CDS.2609 or ERR1022373.contigs.RAST.CDS.2607 or ERR1022373.contigs.RAST.CDS.2608 or (ERR1022373.contigs.RAST.CDS.2605 or ERR1022373.contigs.RAST.CDS.1281)
   MetaNetX MNXR27780